Pentose phosphate pathway in Escherichia coli str. K-12 substr. MG1655
Subsystem of model_PKT_iprop (anicetdji/metabolic-modelling), a genome-scale metabolic model of Escherichia coli str. K-12 substr. MG1655. It holds 12 reactions and 15 genes.
The model file names no subsystems; reactions are grouped by the subsystem or pathway that their identifiers have in BiGG, VMH, KEGG or MetaCyc, so a group may be only a fragment of its pathway.

1. glucose 6-phosphate dehydrogenase (G6PDH2r), EC 1.1.1.363, 1.1.1.49
   D-Glucose 6-phosphate + NADP+ → 6-phospho-D-glucono-1,5-lactone + H+ + NADPH  (cytoplasm)
   Genes: zwf Closed in the default model.

2. 6-phosphogluconolactonase (PGL), EC 3.1.1.31
   6-phospho-D-glucono-1,5-lactone + H2O → 6-Phospho-D-gluconate + H+  (cytoplasm)
   Genes: pgl

3. 6-phosphogluconate dehydratase (EDD), EC 4.2.1.12
   6-Phospho-D-gluconate → 2-Dehydro-3-deoxy-D-gluconate 6-phosphate + H2O  (cytoplasm)
   Genes: edd Closed in the default model.

4. 2-dehydro-3-deoxy-phosphogluconate aldolase (EDA), EC 4.1.2.14, 4.1.2.55
   2-Dehydro-3-deoxy-D-gluconate 6-phosphate → Glyceraldehyde 3-phosphate + Pyruvate  (cytoplasm)
   Genes: eda Closed in the default model.

5. transaldolase (TALA), EC 2.2.1.2
   Glyceraldehyde 3-phosphate + Sedoheptulose 7-phosphate ⇌ D-Erythrose 4-phosphate + D-Fructose 6-phosphate  (cytoplasm)
   Genes: talA or talB

6. Sedoheptulose 1,7-bisphosphate D-glyceraldehyde-3-phosphate-lyase (FBA3), EC 4.1.2, 4.1.2.13
   Sedoheptulose 1,7-bisphosphate ⇌ Dihydroxyacetone phosphate + D-Erythrose 4-phosphate  (cytoplasm)
   Genes: fbaA

7. transketolase (TKT2), EC 2.2.1.1
   D-Erythrose 4-phosphate + D-Xylulose 5-phosphate ⇌ D-Fructose 6-phosphate + Glyceraldehyde 3-phosphate  (cytoplasm)
   Genes: tktA or tktB

8. transketolase (TKT1), EC 2.2.1.1
   alpha-D-Ribose 5-phosphate + D-Xylulose 5-phosphate ⇌ Glyceraldehyde 3-phosphate + Sedoheptulose 7-phosphate  (cytoplasm)
   Genes: tktA or tktB

9. phosphofructokinase (s7p) (PFK_3), EC 2.7.1, 2.7.1.11
   ATP + Sedoheptulose 7-phosphate → ADP + H+ + Sedoheptulose 1,7-bisphosphate  (cytoplasm)
   Genes: pfkA Closed in the default model.

10. phosphogluconate dehydrogenase (GND), EC 1.1.1.351, 1.1.1.44
   6-Phospho-D-gluconate + NADP+ → CO2 + NADPH + D-Ribulose 5-phosphate  (cytoplasm)
   Genes: gnd

11. ribulose 5-phosphate 3-epimerase (RPE), EC 5.1.3.1
   D-Ribulose 5-phosphate ⇌ D-Xylulose 5-phosphate  (cytoplasm)
   Genes: sgcE or rpe

12. ribose-5-phosphate isomerase (RPI), EC 5.3.1.6
   alpha-D-Ribose 5-phosphate ⇌ D-Ribulose 5-phosphate  (cytoplasm)
   Genes: rpiA or rpiB

Genes: eda, edd, fbaA, zwf, gnd, pfkA, pgl, sgcE, rpe, rpiA, rpiB, talA, talB, tktA, tktB